# Biosynthesis of secondary metabolites - Larus michahellis (yellow-legged gull) (part 2 of 2)
KEGG pathway lmic01110
Organism: Larus michahellis (yellow-legged gull) (Eukaryotes > Animals > Birds > other Neoaves)
Projected from a reference pathway through KEGG orthologs, so not all of it need apply to this organism.
Only part of this genome's gene assignments is listed here.

[Further reactions]
1,2-Diacyl-sn-glycerol <=> Phosphatidate. Phosphatidate + H2O <=> 1,2-Diacyl-sn-glycerol + Orthophosphate (R02239, EC 3.1.3.4). Catalysed by phospholipid phosphatase: PLPP2 (141734334), PLPP1 (141735821), PLPP3 (141747124); phosphatidate phosphatase LPIN: LPIN2 (141739454), LPIN1 (141741341), LPIN3 (141750362); diacylglycerol diphosphate phosphatase / phosphatidate phosphatase: PLPP5 (141733406), PLPP4 (141745054).
Phosphatidylserine <=> Phosphatidylethanolamine. Phosphatidylserine <=> Phosphatidylethanolamine + CO2 (R02055, EC 4.1.1.65). Catalysed by phosphatidylserine decarboxylase: PISD (141750847).
Phosphatidylethanolamine <=> Phosphatidate. Phosphatidylethanolamine + H2O <=> Ethanolamine + Phosphatidate (R02051, EC 3.1.4.4). Catalysed by phospholipase D1/2: PLD1 (141744315); phospholipase D3/4: PLD3 (141736788).
Phosphatidylcholine <=> Phosphatidate. Phosphatidylcholine + H2O <=> Phosphatidate + Choline (R01310, EC 3.1.4.4). Catalysed by phospholipase D1/2: PLD1; phospholipase D3/4: PLD3.
Phosphatidate <=> 1-Acyl-sn-glycerol 3-phosphate. Phosphatidate + CoA <=> 1-Acyl-sn-glycerol 3-phosphate + Acyl-CoA (R02241, EC 2.3.1.51). Catalysed by lysophosphatidate acyltransferase: 141732929; lysocardiolipin and lysophospholipid acyltransferase: LCLAT1 (141740363); lysophospholipid acyltransferase 1/2: MBOAT1 (141739133), MBOAT2 (141741319); lysophosphatidic acid acyltransferase / lysophosphatidylinositol acyltransferase: AGPAT4 (141740866), AGPAT3 (141749506); lysophosphatidiate acyltransferase: AGPAT5 (141741280).
1,2-Diacyl-sn-glycerol <=> Phosphatidate. ATP + 1,2-Diacyl-sn-glycerol <=> ADP + Phosphatidate (R02240, EC 2.7.1.107). Catalysed by diacylglycerol kinase (ATP): DGKH (141733834), DGKA (141734050), DGKQ (141736003), DGKB (141738804), DGKI (141741730), DGKZ (141742375), 141744719, DGKD (141745435), 141748918, DGKE (141751151).
Links Triacylglycerol and 1,2-Diacyl-sn-glycerol. Triacylglycerol + CoA <=> 1,2-Diacyl-sn-glycerol + Acyl-CoA (R02251, EC 2.3.1.20). Catalysed by diacylglycerol O-acyltransferase 2: DGAT2 (141737520), 141748770.
Phosphatidylcholine <=> (9Z,12Z,15Z)-Octadecatrienoic acid. Phosphatidylcholine + H2O <=> 1-Acyl-sn-glycero-3-phosphocholine + (9Z,12Z,15Z)-Octadecatrienoic acid (R07859, EC 3.1.1.4). Catalysed by secretory phospholipase A2: 141732046, 141732047, 141732048, 141737834, PLA2G12A (141744084), PLA2G12B (141744654), PROCA1 (141746497), 141747627, PLA2G3 (141750752), PLA2G1B (141750781); phospholipase B1, membrane-associated: PLB1 (141740658); cytosolic phospholipase A2: 141741582, 141741583; calcium-independent phospholipase A2: PLA2G6 (141740448).
Phosphatidylethanolamine <=> 1,2-Diacyl-sn-glycerol. Phosphatidylethanolamine + H2O <=> 1,2-Diacyl-sn-glycerol + Ethanolamine phosphate (R02052, EC 3.1.4.62). Catalysed by sphingomyelin synthase / ceramide phosphoethanolamine synthase / phosphatidylethanolamine phospholipase C: SGMS2 (141744101), SGMS1 (141744507); ceramide phosphoethanolamine synthase / phosphatidylethanolamine phospholipase C: SAMD8 (141744845).
Phosphatidylethanolamine <=> Phosphatidyl-N-methylethanolamine. S-Adenosyl-L-methionine + Phosphatidylethanolamine <=> S-Adenosyl-L-homocysteine + Phosphatidyl-N-methylethanolamine (R02056, EC 2.1.1.17). Catalysed by phosphatidylethanolamine/phosphatidyl-N-methylethanolamine N-methyltransferase: PEMT (141747486).
Phosphatidyl-N-methylethanolamine <=> Phosphatidyl-N-dimethylethanolamine. S-Adenosyl-L-methionine + Phosphatidyl-N-methylethanolamine <=> S-Adenosyl-L-homocysteine + Phosphatidyl-N-dimethylethanolamine (R03424, EC 2.1.1.71). Catalysed by phosphatidylethanolamine/phosphatidyl-N-methylethanolamine N-methyltransferase: PEMT.
Phosphatidyl-N-dimethylethanolamine <=> Phosphatidylcholine. S-Adenosyl-L-methionine + Phosphatidyl-N-dimethylethanolamine <=> S-Adenosyl-L-homocysteine + Phosphatidylcholine (R01320, EC 2.1.1.71). Catalysed by phosphatidylethanolamine/phosphatidyl-N-methylethanolamine N-methyltransferase: PEMT.
Phosphatidylethanolamine <=> 1,2-Diacyl-sn-glycerol. CDP-ethanolamine + 1,2-Diacyl-sn-glycerol <=> CMP + Phosphatidylethanolamine (R02057, EC 2.7.8.1). Catalysed by ethanolaminephosphotransferase: 141739526, SELENOI (141741461); choline/ethanolamine phosphotransferase: CEPT1 (141733643).
Phosphatidylserine <=> Phosphatidylethanolamine. Phosphatidylethanolamine + L-Serine <=> Phosphatidylserine + Ethanolamine (R07376, EC 2.7.8.29). Catalysed by phosphatidylserine synthase 2: PTDSS2 (141743004).
ADP <=> ATP. ATP + NDP <=> ADP + Nucleoside triphosphate (R00331, EC 2.7.4.6). Catalysed by nucleoside-diphosphate kinase: NME7 (141746495), 141747481, NME4 (141747575), 141747576, 141751048, 141751049.
L-Ornithine <=> L-Glutamate 5-semialdehyde. L-Ornithine + 2-Oxoglutarate <=> L-Glutamate 5-semialdehyde + L-Glutamate (R00667, EC 2.6.1.13). Catalysed by ornithine--oxo-acid transaminase: OAT (141745396).
L-Glutamate 5-semialdehyde <=> L-Glutamyl 5-phosphate. L-Glutamate 5-semialdehyde + Orthophosphate + NADP+ <=> L-Glutamyl 5-phosphate + NADPH + H+ (R03313, EC 1.2.1.41). Catalysed by delta-1-pyrroline-5-carboxylate synthetase: ALDH18A1.
L-Ornithine <=> Putrescine. L-Ornithine <=> Putrescine + CO2 (R00670, EC 4.1.1.17). Catalysed by ornithine decarboxylase: ODC1 (141741332).
N-Methylputrescine <=> 1-Methylpyrrolinium. N-Methylputrescine + Oxygen + H+ <=> 1-Methylpyrrolinium + Hydrogen peroxide + Ammonia (R04027, EC 1.4.3.21). Catalysed by primary-amine oxidase: 141732821, 141732822.
S-Adenosylmethioninamine + Putrescine <=> Spermidine. S-Adenosylmethioninamine + Putrescine <=> 5'-Methylthioadenosine + Spermidine (R01920, EC 2.5.1.16). Catalysed by spermidine synthase: SRM (141751945).
sn-Glycerol 3-phosphate <=> Glycerone phosphate. sn-Glycerol 3-phosphate + NAD+ <=> Glycerone phosphate + NADH + H+ (R00842, EC 1.1.1.8). Catalysed by glycerol-3-phosphate dehydrogenase (NAD+): GPD1 (141733859), GPD1L (141738923), 141746176.
sn-Glycerol 3-phosphate <=> Glycerone phosphate. sn-Glycerol 3-phosphate + FAD <=> Glycerone phosphate + FADH2 (R00848, EC 1.1.5.3). Catalysed by glycerol-3-phosphate dehydrogenase: GPD2 (141746214).
sn-Glycerol 3-phosphate <=> 1-Acyl-sn-glycerol 3-phosphate. sn-Glycerol 3-phosphate + Acyl-CoA <=> 1-Acyl-sn-glycerol 3-phosphate + CoA (R00851, EC 2.3.1.15). Catalysed by glycerol-3-phosphate O-acyltransferase 1/2: 141733371, GPAM (141744667).
D-Ribulose 5-phosphate <=> D-Xylulose 5-phosphate (R01529, EC 5.1.3.1). Catalysed by ribulose-phosphate 3-epimerase: RPE (141746505).
3,4-Dihydroxy-5-polyprenylbenzoate <=> 3-Methoxy-4-hydroxy-5-polyprenylbenzoate. 3,4-Dihydroxy-5-polyprenylbenzoate + S-Adenosyl-L-methionine <=> 3-Methoxy-4-hydroxy-5-polyprenylbenzoate + S-Adenosyl-L-homocysteine (R08771, EC 2.1.1.114). Catalysed by polyprenyldihydroxybenzoate methyltransferase / 3-demethylubiquinol 3-O-methyltransferase: COQ3 (141741128).
3-Methoxy-4-hydroxy-5-polyprenylbenzoate <=> 2-Polyprenyl-6-methoxyphenol. 3-Methoxy-4-hydroxy-5-polyprenylbenzoate <=> 2-Polyprenyl-6-methoxyphenol + CO2 (R08772, EC 4.1.1.130). Catalysed by 4-hydroxy-3-methoxy-5-polyprenylbenzoate decarboxylase: COQ4 (141751811).
2-Polyprenyl-6-methoxy-1,4-benzoquinone <=> 2-Polyprenyl-3-methyl-6-methoxy-1,4-benzoquinone. 2-Polyprenyl-6-methoxy-1,4-benzoquinone + S-Adenosyl-L-methionine <=> 2-Polyprenyl-3-methyl-6-methoxy-1,4-benzoquinone + S-Adenosyl-L-homocysteine (R08774). Catalysed by 2-methoxy-6-polyprenyl-1,4-benzoquinol methylase: COQ5.
2-Polyprenyl-3-methyl-5-hydroxy-6-methoxy-1,4-benzoquinone <=> Ubiquinone. 2-Polyprenyl-3-methyl-5-hydroxy-6-methoxy-1,4-benzoquinone + S-Adenosyl-L-methionine <=> Ubiquinone + S-Adenosyl-L-homocysteine (R08781, EC 2.1.1.64). Catalysed by polyprenyldihydroxybenzoate methyltransferase / 3-demethylubiquinol 3-O-methyltransferase: COQ3.
2-Polyprenyl-3-methyl-6-methoxy-1,4-benzoquinone <=> 2-Polyprenyl-3-methyl-5-hydroxy-6-methoxy-1,4-benzoquinone. 2-Polyprenyl-3-methyl-6-methoxy-1,4-benzoquinone + NADH + Oxygen <=> 2-Polyprenyl-3-methyl-5-hydroxy-6-methoxy-1,4-benzoquinone + NAD+ + H2O (R13408, EC 1.14.13.253). Catalysed by 3-demethoxyubiquinone 3-hydroxylase (NADH): COQ7 (141747718).
D-Fructose 6-phosphate <=> D-Fructose 1,6-bisphosphate. ATP + D-Fructose 6-phosphate <=> ADP + D-Fructose 1,6-bisphosphate (R00756, EC 2.7.1.11). Catalysed by 6-phosphofructokinase 1: PFKM (141733873), PFKP (141738643), PFKL (141744383).
D-Fructose 1,6-bisphosphate <=> Glycerone phosphate + D-Glyceraldehyde 3-phosphate (R01068, EC 4.1.2.13). Catalysed by fructose-bisphosphate aldolase, class I: ALDOB (141736132), ALDOC (141746236).
D-Glyceraldehyde 3-phosphate <=> Glycerone phosphate (R01015, EC 5.3.1.1). Catalysed by triosephosphate isomerase (TIM): TPI1 (141745051).
D-Glyceraldehyde 3-phosphate <=> 3-Phospho-D-glyceroyl phosphate. D-Glyceraldehyde 3-phosphate + Orthophosphate + NAD+ <=> 3-Phospho-D-glyceroyl phosphate + NADH + H+ (R01061, EC 1.2.1.12). Catalysed by glyceraldehyde 3-phosphate dehydrogenase (phosphorylating): GAPDH (141745360).
D-Glyceraldehyde 3-phosphate + D-Fructose 6-phosphate <=> D-Erythrose 4-phosphate + D-Xylulose 5-phosphate. D-Fructose 6-phosphate + D-Glyceraldehyde 3-phosphate <=> D-Erythrose 4-phosphate + D-Xylulose 5-phosphate (R01067, EC 2.2.1.1). Catalysed by transketolase: TKT (141749544).
D-Glyceraldehyde 3-phosphate + Sedoheptulose 7-phosphate <=> D-Xylulose 5-phosphate + D-Ribose 5-phosphate. Sedoheptulose 7-phosphate + D-Glyceraldehyde 3-phosphate <=> D-Ribose 5-phosphate + D-Xylulose 5-phosphate (R01641, EC 2.2.1.1). Catalysed by transketolase: TKT.
D-Ribose 5-phosphate <=> 5-Phospho-alpha-D-ribose 1-diphosphate. ATP + D-Ribose 5-phosphate <=> AMP + 5-Phospho-alpha-D-ribose 1-diphosphate (R01049, EC 2.7.6.1). Catalysed by ribose-phosphate pyrophosphokinase: PRPS1 (141748572), PRPS2 (141750746).
D-Ribose 5-phosphate <=> D-Ribulose 5-phosphate (R01056, EC 5.3.1.6). Catalysed by ribose 5-phosphate isomerase A: RPIA (141743342).
D-Glyceraldehyde 3-phosphate + Sedoheptulose 7-phosphate <=> D-Erythrose 4-phosphate + D-Fructose 6-phosphate. Sedoheptulose 7-phosphate + D-Glyceraldehyde 3-phosphate <=> D-Erythrose 4-phosphate + D-Fructose 6-phosphate (R08575, EC 2.2.1.2). Catalysed by transaldolase: TALDO1 (141742978).
L-2-Aminoadipate <=> 2-Oxoadipate. L-2-Aminoadipate + 2-Oxoglutarate <=> 2-Oxoadipate + L-Glutamate (R01939, EC 2.6.1.39). Catalysed by kynurenine/2-aminoadipate aminotransferase: AADAT (141743262).
2-Oxoadipate <=> Glutaryl-CoA. 2-Oxoadipate + CoA + NAD+ <=> Glutaryl-CoA + CO2 + NADH + H+ (R01933, EC 1.2.1.-). Catalysed by dihydrolipoyl dehydrogenase: DLD; 2-oxoglutarate dehydrogenase E2 component (dihydrolipoamide succinyltransferase): DLST; 2-oxoadipate dehydrogenase E1 component: DHTKD1 (141738099).
Glutaryl-CoA <=> Crotonoyl-CoA. Glutaryl-CoA + Electron-transferring flavoprotein <=> Crotonoyl-CoA + Reduced electron-transferring flavoprotein + CO2 (R02488, EC 1.3.8.6). Catalysed by glutaryl-CoA dehydrogenase: GCDH (141734784).
L-2-Aminoadipate 6-semialdehyde <=> N6-(L-1,3-Dicarboxypropyl)-L-lysine. N6-(L-1,3-Dicarboxypropyl)-L-lysine + NAD+ + H2O <=> L-Glutamate + L-2-Aminoadipate 6-semialdehyde + NADH + H+ (R02313, EC 1.5.1.9). Catalysed by alpha-aminoadipic semialdehyde synthase: AASS (141747293).
N6-(L-1,3-Dicarboxypropyl)-L-lysine <=> L-Lysine. N6-(L-1,3-Dicarboxypropyl)-L-lysine + NADP+ + H2O <=> L-Lysine + 2-Oxoglutarate + NADPH + H+ (R00716, EC 1.5.1.8). Catalysed by alpha-aminoadipic semialdehyde synthase: AASS.
L-2-Aminoadipate <=> L-2-Aminoadipate 6-semialdehyde. L-2-Aminoadipate 6-semialdehyde + NAD+ + H2O <=> L-2-Aminoadipate + NADH + H+ (R03102, EC 1.2.1.31). Catalysed by aldehyde dehydrogenase family 7 member A1: ALDH7A1.
L-2-Aminoadipate <=> L-2-Aminoadipate 6-semialdehyde. L-2-Aminoadipate 6-semialdehyde + NADP+ + H2O <=> L-2-Aminoadipate + NADPH + H+ (R03103, EC 1.2.1.31). Catalysed by aldehyde dehydrogenase family 7 member A1: ALDH7A1.
Cephalosporin C <=> (7R)-7-(5-Carboxy-5-oxopentanoyl)aminocephalosporinate. Cephalosporin C + H2O + Oxygen <=> (7R)-7-(5-Carboxy-5-oxopentanoyl)aminocephalosporinate + Ammonia + Hydrogen peroxide (R07400, EC 1.4.3.3). Catalysed by D-amino-acid oxidase: DAO (141750741).
S-Adenosyl-L-methionine <=> S-Adenosylmethioninamine. S-Adenosyl-L-methionine + H+ <=> S-Adenosylmethioninamine + CO2 (R00178, EC 4.1.1.50). Catalysed by S-adenosylmethionine decarboxylase: AMD1 (141741078).
L-Arginine <=> Urea + L-Ornithine. L-Arginine + H2O <=> L-Ornithine + Urea (R00551, EC 3.5.3.1). Catalysed by arginase: ARG2 (141742486).
L-Arginine <=> L-Citrulline. 2 L-Arginine + 4 Oxygen + 3 NADPH + 3 H+ <=> 2 Nitric oxide + 2 L-Citrulline + 3 NADP+ + 4 H2O (R00557, EC 1.14.13.39). Catalysed by nitric-oxide synthase, brain: NOS1 (141750615); nitric-oxide synthase, inducible: NOS2 (141746194).
L-Arginine <=> Agmatine. L-Arginine <=> Agmatine + CO2 (R00566, EC 4.1.1.19). Catalysed by arginine decarboxylase: AZIN2 (141733049).
Propanoyl-CoA <=> (S)-Methylmalonyl-CoA. ATP + Propanoyl-CoA + HCO3- <=> ADP + Orthophosphate + (S)-Methylmalonyl-CoA (R01859, EC 6.4.1.3). Catalysed by propionyl-CoA carboxylase alpha subunit: PCCA (141732819); propionyl-CoA carboxylase beta subunit: PCCB (141744985).
Isocitrate <=> 2-Oxoglutarate. Isocitrate + NAD+ <=> 2-Oxoglutarate + CO2 + NADH + H+ (R00709, EC 1.1.1.41). Catalysed by isocitrate dehydrogenase (NAD+): IDH3G (141736823), IDH3B (141743286), IDH3A (141748295).
Isocitrate <=> Oxalosuccinate. Isocitrate + NADP+ <=> Oxalosuccinate + NADPH + H+ (R01899, EC 1.1.1.42). Catalysed by isocitrate dehydrogenase: IDH1 (141746147), IDH2 (141748992).
Oxalosuccinate <=> 2-Oxoglutarate. Oxalosuccinate <=> 2-Oxoglutarate + CO2 (R00268, EC 1.1.1.42). Catalysed by isocitrate dehydrogenase: IDH1, IDH2.
(S)-Malate <=> Fumarate. (S)-Malate <=> Fumarate + H2O (R01082, EC 4.2.1.2). Catalysed by fumarate hydratase, class II: FH (141739327).
D-Glucose 1-phosphate <=> alpha-D-Glucose 6-phosphate (R00959, EC 5.4.2.2). Catalysed by phosphoglucomutase: PGM1 (141747897); phosphoglucomutase / phosphopentomutase: PGM2 (141743503).
alpha-D-Glucose 6-phosphate <=> beta-D-Glucose 6-phosphate (R02739, EC 5.3.1.9). Catalysed by glucose-6-phosphate isomerase: GPI (141741846).
beta-D-Glucose 6-phosphate <=> D-Glucono-1,5-lactone 6-phosphate. beta-D-Glucose 6-phosphate + NADP+ <=> D-Glucono-1,5-lactone 6-phosphate + NADPH + H+ (R02736, EC 1.1.1.363, 1.1.1.49). Catalysed by glucose-6-phosphate 1-dehydrogenase: G6PD (141737290); hexose-6-phosphate dehydrogenase: H6PD (141732105).
D-Glucono-1,5-lactone 6-phosphate <=> 6-Phospho-D-gluconate. D-Glucono-1,5-lactone 6-phosphate + H2O <=> 6-Phospho-D-gluconate (R02035, EC 3.1.1.31). Catalysed by 6-phosphogluconolactonase: PGLS (141734892); hexose-6-phosphate dehydrogenase: H6PD.
6-Phospho-D-gluconate <=> D-Ribulose 5-phosphate. 6-Phospho-D-gluconate + NADP+ <=> D-Ribulose 5-phosphate + CO2 + NADPH + H+ (R01528, EC 1.1.1.44). Catalysed by 6-phosphogluconate dehydrogenase: PGD (141732168).
6-Phospho-D-gluconate <=> D-Ribulose 5-phosphate. 6-Phospho-D-gluconate + NAD+ <=> D-Ribulose 5-phosphate + CO2 + NADH + H+ (R10221, EC 1.1.1.343). Catalysed by 6-phosphogluconate dehydrogenase: PGD.
beta-D-Glucose 6-phosphate <=> D-Glucono-1,5-lactone 6-phosphate. beta-D-Glucose 6-phosphate + NAD+ <=> D-Glucono-1,5-lactone 6-phosphate + NADH + H+ (R10907, EC 1.1.1.363). Catalysed by glucose-6-phosphate 1-dehydrogenase: G6PD.
alpha-D-Glucose 6-phosphate <=> beta-D-Fructose 6-phosphate (R02740, EC 5.3.1.9). Catalysed by glucose-6-phosphate isomerase: GPI.
alpha-D-Glucose 6-phosphate <=> D-Fructose 6-phosphate (R13199, EC 5.3.1.9). Catalysed by glucose-6-phosphate isomerase: GPI.
D-Glucose 1-phosphate <=> D-Glucose 6-phosphate (R08639, EC 5.4.2.2). Catalysed by phosphoglucomutase: PGM1.
D-Glucose 6-phosphate <=> D-Glucose. ATP + D-Glucose <=> ADP + D-Glucose 6-phosphate (R00299, EC 2.7.1.1, 2.7.1.2). Catalysed by hexokinase: 141733445, 141745271, 141745272, HK3 (141749931); glucokinase: GCK (141733328).
D-Gluconic acid <=> 6-Phospho-D-gluconate. ATP + D-Gluconic acid <=> ADP + 6-Phospho-D-gluconate (R01737, EC 2.7.1.12). Catalysed by gluconokinase: IDNK (141736426).
D-Glucose 6-phosphate <=> D-Glucose. D-Glucose 6-phosphate + H2O <=> D-Glucose + Orthophosphate (R00303, EC 3.1.3.9). Catalysed by glucose-6-phosphatase: G6PC3 (141732534), G6PC1 (141732827), G6PC2 (141746922).
D-Glucose 6-phosphate <=> D-Fructose 6-phosphate (R00771, EC 5.3.1.9). Catalysed by glucose-6-phosphate isomerase: GPI.
D-Glucose 6-phosphate <=> 1D-myo-Inositol 3-phosphate (R07324, EC 5.5.1.4). Catalysed by myo-inositol-1-phosphate synthase: ISYNA1 (141734112).
1D-myo-Inositol 3-phosphate <=> myo-Inositol. 1D-myo-Inositol 3-phosphate + H2O <=> myo-Inositol + Orthophosphate (R01187, EC 3.1.3.25). Catalysed by myo-inositol-1(or 4)-monophosphatase: IMPA2 (141739418), IMPA1 (141739645).
Starch <=> D-Glucose 1-phosphate. Starch + Orthophosphate <=> Amylose + D-Glucose 1-phosphate (R02111, EC 2.4.1.1). Catalysed by glycogen phosphorylase: PYGB (141740306), PYGL (141742093); glycogen debranching enzyme: AGL (141747192).
Starch <=> Maltose + Dextrin. Starch <=> Dextrin + Maltose (R02112, EC 3.2.1.1). Catalysed by alpha-amylase: 141747490.
Maltodextrin <=> Maltose. Maltodextrin + H2O <=> Maltose (R11262, EC 3.2.1.1). Catalysed by alpha-amylase: 141747490.
Succinate <=> Succinyl-CoA. GTP + Succinate + CoA <=> GDP + Orthophosphate + Succinyl-CoA (R00432, EC 6.2.1.4). Catalysed by succinyl-CoA synthetase alpha subunit: SUCLG1 (141743341); succinyl-CoA synthetase beta subunit: SUCLA2 (141734147), SUCLG2 (141749359).
Succinate <=> Succinyl-CoA. ITP + Succinate + CoA <=> IDP + Orthophosphate + Succinyl-CoA (R00727, EC 6.2.1.4). Catalysed by succinyl-CoA synthetase alpha subunit: SUCLG1; succinyl-CoA synthetase beta subunit: SUCLA2, SUCLG2.
Succinate <=> Fumarate. Quinone + Succinate <=> Hydroquinone + Fumarate (R02164, EC 1.3.5.1). Catalysed by succinate dehydrogenase (ubiquinone) flavoprotein subunit: SDHA (141739329); succinate dehydrogenase (ubiquinone) iron-sulfur subunit: SDHB (141751935); succinate dehydrogenase (ubiquinone) cytochrome b560 subunit: SDHC (141734680); succinate dehydrogenase (ubiquinone) membrane anchor subunit: SDHD (141732333).
L-Threonine <=> Glycine. L-Threonine <=> Glycine + Acetaldehyde (R00751, EC 4.1.2.48). Catalysed by threonine aldolase: 141751065.
L-Threonine <=> 2-Oxobutanoate. L-Threonine <=> 2-Oxobutanoate + Ammonia (R00996, EC 4.3.1.19). Catalysed by threonine dehydratase: 141744426; L-serine/L-threonine ammonia-lyase: SDSL.
Fe-coproporphyrin III <=> Coproporphyrin III. Fe-coproporphyrin III + 2 H+ <=> Coproporphyrin III + Fe2+ (R11329, EC 4.99.1.9). Catalysed by protoporphyrin/coproporphyrin ferrochelatase: FECH.
Aminofructose 6-phosphate <=> Iminoerythrose 4-phosphate. Aminofructose 6-phosphate + D-Ribose 5-phosphate <=> Iminoerythrose 4-phosphate + Sedoheptulose 7-phosphate (R06590, EC 2.2.1.1). Catalysed by transketolase: TKT.
Cadaverine <=> 5-Aminopentanal. Cadaverine + H2O + Oxygen <=> 5-Aminopentanal + Ammonia + Hydrogen peroxide (R06740, EC 1.4.3.21). Catalysed by primary-amine oxidase: 141732821, 141732822.
AMP <=> ADP. ADP + H2O <=> AMP + Orthophosphate (R00122, EC 3.6.1.5). Catalysed by apyrase: ENTPD3, ENTPD1, ENTPD8, 141751547, 141751557.
AMP <=> ADP. ATP + AMP <=> 2 ADP (R00127, EC 2.7.4.3). Catalysed by adenylate kinase: AK6 (141736608).
AMP <=> IMP. AMP + H2O <=> IMP + Ammonia (R00181, EC 3.5.4.6). Catalysed by AMP deaminase: AMPD2 (141733716), AMPD1 (141733796), AMPD3 (141742794).
IMP <=> 1-(5'-Phosphoribosyl)-5-formamido-4-imidazolecarboxamide. IMP + H2O <=> 1-(5'-Phosphoribosyl)-5-formamido-4-imidazolecarboxamide (R01127, EC 3.5.4.10). Catalysed by phosphoribosylaminoimidazolecarboxamide formyltransferase / IMP cyclohydrolase: ATIC (141746397).
IMP <=> Xanthosine 5'-phosphate. IMP + NAD+ + H2O <=> Xanthosine 5'-phosphate + NADH + H+ (R01130, EC 1.1.1.205). Catalysed by IMP dehydrogenase: IMPDH2 (141749557).
Xanthosine 5'-phosphate <=> Xanthine. Xanthosine 5'-phosphate + Diphosphate <=> Xanthine + 5-Phospho-alpha-D-ribose 1-diphosphate (R02142, EC 2.4.2.8). Catalysed by hypoxanthine phosphoribosyltransferase: 141741809, HPRT1 (141748961).
Xanthosine 5'-phosphate <=> Xanthosine. Xanthosine 5'-phosphate + H2O <=> Xanthosine + Orthophosphate (R02719, EC 3.1.3.5). Catalysed by 5'-nucleotidase: NT5C1A (141733008), 141733365, NT5C1B (141741353), 141742710, NT5C2 (141745198), NT5M (141748044), NT5C (141751306); 5'-nucleotidase: NT5E (141741183).
Xanthosine <=> Xanthine. Xanthosine + Orthophosphate <=> Xanthine + alpha-D-Ribose 1-phosphate (R02297, EC 2.4.2.1). Catalysed by purine-nucleoside phosphorylase: 141743160.
AMP <=> ADP. Nucleoside triphosphate + AMP <=> NDP + ADP (R00333, EC 2.7.4.10). Catalysed by nucleoside-triphosphate--adenylate kinase: AK3 (141735909).
L-Asparagine <=> L-Aspartate. L-Asparagine + H2O <=> L-Aspartate + Ammonia (R00485, EC 3.5.1.1). Catalysed by L-asparaginase / beta-aspartyl-peptidase: ASRGL1 (141741230).
Sulfate <=> Adenylyl sulfate. ATP + Sulfate <=> Diphosphate + Adenylyl sulfate (R00529, EC 2.7.7.4). Catalysed by 3'-phosphoadenosine 5'-phosphosulfate synthase: PAPSS2 (141745238).
L-Asparagine <=> L-Aspartate. ATP + L-Aspartate + L-Glutamine + H2O <=> AMP + Diphosphate + L-Asparagine + L-Glutamate (R00578, EC 6.3.5.4). Catalysed by asparagine synthase (glutamine-hydrolysing): ASNS (141738786).
N-Acetylornithine <=> L-Ornithine. N-Acetylornithine + H2O <=> Acetate + L-Ornithine (R00669, EC 3.5.1.14). Catalysed by aminoacylase: ACY1 (141749352).
(S)-Lactate <=> Pyruvate. (S)-Lactate + NAD+ <=> Pyruvate + NADH + H+ (R00703, EC 1.1.1.27). Catalysed by L-lactate dehydrogenase: LDHA (141742734), LDHB (141743188).
Ethanol <=> Acetaldehyde. Ethanol + NADP+ <=> Acetaldehyde + NADPH + H+ (R00746, EC 1.1.1.2). Catalysed by alcohol dehydrogenase (NADP+): AKR1A1 (141747525).
Ethanol <=> Acetaldehyde. Ethanol + NAD+ <=> Acetaldehyde + NADH + H+ (R00754, EC 1.1.1.1). Catalysed by S-(hydroxymethyl)glutathione dehydrogenase / alcohol dehydrogenase: 141744161; alcohol dehydrogenase 1/7: 141744159.
5-Phosphoribosylamine <=> 5-Phospho-alpha-D-ribose 1-diphosphate. 5-Phosphoribosylamine + Diphosphate + L-Glutamate <=> L-Glutamine + 5-Phospho-alpha-D-ribose 1-diphosphate + H2O (R01072, EC 2.4.2.14). Catalysed by amidophosphoribosyltransferase: PPAT (141743586).
L-Leucine <=> 4-Methyl-2-oxopentanoate. L-Leucine + 2-Oxoglutarate <=> 4-Methyl-2-oxopentanoate + L-Glutamate (R01090, EC 2.6.1.42). Catalysed by branched-chain amino acid aminotransferase: BCAT1.
Butanoyl-CoA <=> Crotonoyl-CoA. Butanoyl-CoA + FAD <=> FADH2 + Crotonoyl-CoA (R01175, EC 1.3.3.6). Catalysed by acyl-CoA oxidase: ACOX3, ACOX1; short-chain 2-methylacyl-CoA dehydrogenase: ACADSB (141745395).
alpha-D-Glucose <=> beta-D-Glucose (R01602, EC 5.1.3.3). Catalysed by aldose 1-epimerase: GALM (141740423).
beta-D-Glucose <=> beta-D-Glucose 6-phosphate. ATP + beta-D-Glucose <=> ADP + beta-D-Glucose 6-phosphate (R01600, EC 2.7.1.1, 2.7.1.2). Catalysed by hexokinase: 141733445, 141745271, 141745272, HK3; glucokinase: GCK.
beta-D-Glucose <=> beta-D-Glucose 6-phosphate. beta-D-Glucose + ADP <=> beta-D-Glucose 6-phosphate + AMP (R09086, EC 2.7.1.147). Catalysed by ADP-dependent glucokinase: ADPGK (141748291).
alpha-D-Glucose <=> alpha-D-Glucose 6-phosphate. ATP + alpha-D-Glucose <=> ADP + alpha-D-Glucose 6-phosphate (R01786, EC 2.7.1.1, 2.7.1.2). Catalysed by hexokinase: 141733445, 141745271, 141745272, HK3; glucokinase: GCK.
(S)-3-Hydroxybutanoyl-CoA <=> Acetoacetyl-CoA. (S)-3-Hydroxybutanoyl-CoA + NAD+ <=> Acetoacetyl-CoA + NADH + H+ (R01975, EC 1.1.1.35). Catalysed by 3-hydroxyacyl-CoA dehydrogenase: HADH (141744099); enoyl-CoA hydratase / 3-hydroxyacyl-CoA dehydrogenase / 3,2-trans-enoyl-CoA isomerase: EHHADH (141745166).
2-Hexaprenyl-3-methyl-5-hydroxy-6-methoxy-1,4-benzoquinone <=> Ubiquinone-6. 2-Hexaprenyl-3-methyl-5-hydroxy-6-methoxy-1,4-benzoquinone + S-Adenosyl-L-methionine <=> Ubiquinone-6 + S-Adenosyl-L-homocysteine (R02175, EC 2.1.1.64). Catalysed by polyprenyldihydroxybenzoate methyltransferase / 3-demethylubiquinol 3-O-methyltransferase: COQ3.
Bilirubin beta-diglucuronide <=> D-Urobilinogen. Bilirubin beta-diglucuronide + 2 H2O + 3 Reduced acceptor <=> D-Urobilinogen + 2 D-Glucuronate + 3 Acceptor (R04979, EC 3.2.1.31). Catalysed by beta-glucuronidase: GUSB (141746749).
Bilirubin <=> Biliverdin. Bilirubin + NAD+ <=> Biliverdin + NADH + H+ (R02391, EC 1.3.1.24). Catalysed by biliverdin reductase: BLVRA (141739077); biliverdin reductase / flavin reductase: BLVRB (141737088).
Bilirubin <=> Biliverdin. Bilirubin + NADP+ <=> Biliverdin + NADPH + H+ (R02393, EC 1.3.1.24). Catalysed by biliverdin reductase: BLVRA; biliverdin reductase / flavin reductase: BLVRB.
Prunasin <=> Mandelonitrile. Prunasin + H2O <=> Mandelonitrile + D-Glucose (R02558, EC 3.2.1.21). Catalysed by beta-glucosidase: 141733007.
Long-chain acyl-CoA <=> Long-chain fatty acid. Long-chain acyl-CoA + H2O <=> Long-chain fatty acid + CoA (R09450, EC 3.1.2.2). Catalysed by acyl-coenzyme A thioesterase 1/2/4: 141742413; acyl-coenzyme A thioesterase THEM4: 141734678; acyl-coenzyme A thioesterase 7: ACOT7 (141732078).
Long-chain acyl-CoA <=> Long-chain alcohol. Long-chain acyl-CoA + 2 NADPH + 2 H+ <=> Long-chain alcohol + 2 NADP+ + CoA (R10104, EC 1.2.1.84). Catalysed by alcohol-forming fatty acyl-CoA reductase: FAR1 (141742812), FAR2 (141744202).
Prunasin <=> Amygdalin. Prunasin + D-Glucose <=> Amygdalin + H2O (R02985, EC 3.2.1.21). Catalysed by beta-glucosidase: 141733007.
(S)-3-Hydroxybutanoyl-CoA <=> Crotonoyl-CoA. (S)-3-Hydroxybutanoyl-CoA <=> Crotonoyl-CoA + H2O (R03026, EC 4.2.1.17). Catalysed by enoyl-CoA hydratase: ECHS1 (141745258); enoyl-CoA hydratase / 3-hydroxyacyl-CoA dehydrogenase / 3,2-trans-enoyl-CoA isomerase: EHHADH; enoyl-CoA hydratase / long-chain 3-hydroxyacyl-CoA dehydrogenase: HADHA (141741463).
(S)-2-Methylbutanoyl-CoA <=> 2-Methylbut-2-enoyl-CoA. (S)-2-Methylbutanoyl-CoA + Acceptor <=> 2-Methylbut-2-enoyl-CoA + Reduced acceptor (R03172, EC 1.3.8.5). Catalysed by short-chain 2-methylacyl-CoA dehydrogenase: ACADSB.
Links (S)-2-Methylbutanoyl-CoA and CoA. (S)-2-Methylbutanoyl-CoA + Enzyme N6-(dihydrolipoyl)lysine <=> CoA + [Dihydrolipoyllysine-residue (2-methylpropanoyl)transferase] S-(2-methylbutanoyl)dihydrolipoyllysine (R03174, EC 2.3.1.168). Catalysed by 2-oxoisovalerate dehydrogenase E2 component (dihydrolipoyl transacylase): DBT (141747165).
Lathosterol <=> 5alpha-Cholest-8-en-3beta-ol (R03353, EC 5.3.3.5). Catalysed by cholestenol Delta-isomerase: EBP.
Calcidiol <=> Vitamin D3. Calcidiol + [Oxidized NADPH---hemoprotein reductase] + H2O <=> Vitamin D3 + [Reduced NADPH---hemoprotein reductase] + Oxygen (R03611, EC 1.14.14.24). Catalysed by vitamin D 25-hydroxylase: CYP2R1 (141742759).
5-Phosphoribosylamine <=> 5'-Phosphoribosylglycinamide. ATP + 5-Phosphoribosylamine + Glycine <=> ADP + Orthophosphate + 5'-Phosphoribosylglycinamide (R04144, EC 6.3.4.13). Catalysed by phosphoribosylamine--glycine ligase / phosphoribosylglycinamide formyltransferase / phosphoribosylformylglycinamidine cyclo-ligase: 141748712, GART (141748725).
5'-Phosphoribosylglycinamide <=> 5'-Phosphoribosyl-N-formylglycinamide. 10-Formyltetrahydrofolate + 5'-Phosphoribosylglycinamide <=> Tetrahydrofolate + 5'-Phosphoribosyl-N-formylglycinamide (R04325, EC 2.1.2.2). Catalysed by phosphoribosylamine--glycine ligase / phosphoribosylglycinamide formyltransferase / phosphoribosylformylglycinamidine cyclo-ligase: 141748712, GART.
5'-Phosphoribosyl-N-formylglycinamide <=> 2-(Formamido)-N1-(5'-phosphoribosyl)acetamidine. ATP + 5'-Phosphoribosyl-N-formylglycinamide + L-Glutamine + H2O <=> ADP + Orthophosphate + 2-(Formamido)-N1-(5'-phosphoribosyl)acetamidine + L-Glutamate (R04463, EC 6.3.5.3). Catalysed by phosphoribosylformylglycinamidine synthase: 141737109.
2-(Formamido)-N1-(5'-phosphoribosyl)acetamidine <=> Aminoimidazole ribotide. ATP + 2-(Formamido)-N1-(5'-phosphoribosyl)acetamidine <=> ADP + Orthophosphate + Aminoimidazole ribotide (R04208, EC 6.3.3.1). Catalysed by phosphoribosylamine--glycine ligase / phosphoribosylglycinamide formyltransferase / phosphoribosylformylglycinamidine cyclo-ligase: 141748712, GART.
1-(5'-Phosphoribosyl)-5-amino-4-(N-succinocarboxamide)-imidazole <=> 1-(5'-Phosphoribosyl)-5-amino-4-imidazolecarboxamide. 1-(5'-Phosphoribosyl)-5-amino-4-(N-succinocarboxamide)-imidazole <=> Fumarate + 1-(5'-Phosphoribosyl)-5-amino-4-imidazolecarboxamide (R04559, EC 4.3.2.2). Catalysed by adenylosuccinate lyase: ADSL (141740173).
1-(5'-Phosphoribosyl)-5-amino-4-imidazolecarboxamide <=> 1-(5'-Phosphoribosyl)-5-formamido-4-imidazolecarboxamide. 10-Formyltetrahydrofolate + 1-(5'-Phosphoribosyl)-5-amino-4-imidazolecarboxamide <=> Tetrahydrofolate + 1-(5'-Phosphoribosyl)-5-formamido-4-imidazolecarboxamide (R04560, EC 2.1.2.3). Catalysed by phosphoribosylaminoimidazolecarboxamide formyltransferase / IMP cyclohydrolase: ATIC.
(2S,3S)-3-Hydroxy-2-methylbutanoyl-CoA <=> 2-Methylacetoacetyl-CoA. (2S,3S)-3-Hydroxy-2-methylbutanoyl-CoA + NAD+ <=> 2-Methylacetoacetyl-CoA + NADH + H+ (R04203, EC 1.1.1.178, 1.1.1.35). Catalysed by 3-hydroxyacyl-CoA dehydrogenase: HADH; enoyl-CoA hydratase / 3-hydroxyacyl-CoA dehydrogenase / 3,2-trans-enoyl-CoA isomerase: EHHADH; 3-hydroxyacyl-CoA dehydrogenase / 3-hydroxy-2-methylbutyryl-CoA dehydrogenase: HSD17B10 (141737114).
(2S,3S)-3-Hydroxy-2-methylbutanoyl-CoA <=> 2-Methylbut-2-enoyl-CoA. (2S,3S)-3-Hydroxy-2-methylbutanoyl-CoA <=> 2-Methylbut-2-enoyl-CoA + H2O (R04204, EC 4.2.1.17). Catalysed by enoyl-CoA hydratase: ECHS1; enoyl-CoA hydratase / 3-hydroxyacyl-CoA dehydrogenase / 3,2-trans-enoyl-CoA isomerase: EHHADH; enoyl-CoA hydratase / long-chain 3-hydroxyacyl-CoA dehydrogenase: HADHA.
Lathosterol <=> 7-Dehydrocholesterol. Lathosterol + 2 Ferrocytochrome b5 + Oxygen + 2 H+ <=> 7-Dehydrocholesterol + 2 Ferricytochrome b5 + 2 H2O (R07215, EC 1.14.19.20). Catalysed by Delta7-sterol 5-desaturase: SC5D.
1,7-Dimethylxanthine <=> 1,7-Dimethyluric acid. 1,7-Dimethylxanthine + Oxygen + H2O <=> 1,7-Dimethyluric acid + Hydrogen peroxide (R07977, EC 1.17.3.2). Catalysed by xanthine dehydrogenase/oxidase: XDH (141740366).
alpha-D-Glucose <=> alpha-D-Glucose 6-phosphate. alpha-D-Glucose + ADP <=> alpha-D-Glucose 6-phosphate + AMP (R09085, EC 2.7.1.147). Catalysed by ADP-dependent glucokinase: ADPGK.
Very-long-chain (3R)-3-hydroxyacyl-CoA <=> Very-long-chain 3-oxoacyl-CoA. Very-long-chain (3R)-3-hydroxyacyl-CoA + NADP+ <=> Very-long-chain 3-oxoacyl-CoA + NADPH + H+ (R10826, EC 1.1.1.330). Catalysed by 17beta-estradiol 17-dehydrogenase / very-long-chain 3-oxoacyl-CoA reductase: HSD17B12 (141742333).
Very-long-chain (3R)-3-hydroxyacyl-CoA <=> Very-long-chain trans-2,3-dehydroacyl-CoA. Very-long-chain (3R)-3-hydroxyacyl-CoA <=> Very-long-chain trans-2,3-dehydroacyl-CoA + H2O (R10827, EC 4.2.1.134). Catalysed by very-long-chain (3R)-3-hydroxyacyl-CoA dehydratase: HACD4 (141736348), HACD1 (141738720), HACD2 (141746299), HACD3 (141748998).
Very-long-chain trans-2,3-dehydroacyl-CoA <=> Very-long-chain acyl-CoA. Very-long-chain acyl-CoA + NADP+ <=> Very-long-chain trans-2,3-dehydroacyl-CoA + NADPH + H+ (R10828, EC 1.3.1.93). Catalysed by very-long-chain enoyl-CoA reductase: 141748059.
UDP-glucose <=> D-Glucose 1-phosphate. UDP-glucose + H2O <=> UMP + D-Glucose 1-phosphate (R00287, EC 3.6.1.9). Catalysed by ectonucleotide pyrophosphatase/phosphodiesterase family member 1/3: ENPP1 (141740994), ENPP3 (141740995).
UDP-glucose <=> D-Glucose 1-phosphate. UTP + D-Glucose 1-phosphate <=> Diphosphate + UDP-glucose (R00289, EC 2.7.7.9). Catalysed by UTP--glucose-1-phosphate uridylyltransferase: UGP2 (141740453).
UDP-glucose <=> Amylose. UDP-glucose + Amylose <=> UDP + Amylose (R00292, EC 2.4.1.11). Catalysed by glycogen synthase: 141737457, GYS2 (141743325); glycogenin: GYG1 (141745334), GYG2 (141751029).
D-Fructose <=> D-Fructose 6-phosphate. ATP + D-Fructose <=> ADP + D-Fructose 6-phosphate (R00760, EC 2.7.1.1). Catalysed by hexokinase: 141733445, 141745271, 141745272, HK3.
Sucrose <=> D-Fructose. Sucrose + H2O <=> D-Fructose + D-Glucose (R00801, EC 3.2.1.20). Catalysed by maltase-glucoamylase: SI (141744526); lysosomal alpha-glucosidase: 141747044, GAA (141751412); neutral alpha-glucosidase C: GANC (141742422).
(S)-3-Methyl-2-oxopentanoic acid + Enzyme N6-(lipoyl)lysine <=> [Dihydrolipoyllysine-residue (2-methylpropanoyl)transferase] S-(2-methylbutanoyl)dihydrolipoyllysine + CO2 (R04225, EC 1.2.4.4). Catalysed by 2-oxoisovalerate dehydrogenase E1 component subunit alpha: BCKDHA (141734976); 2-oxoisovalerate dehydrogenase E1 component subunit beta: BCKDHB (141741201).
Episterol + 2 Ferrocytochrome b5 + Oxygen + 2 H+ <=> 5,7,24(28)-Ergostatrienol + 2 Ferricytochrome b5 + 2 H2O (R07505). Catalysed by Delta7-sterol 5-desaturase: SC5D.
Enzyme N6-(dihydrolipoyl)lysine + NAD+ <=> Enzyme N6-(lipoyl)lysine + NADH + H+ (R07618, EC 1.8.1.4). Catalysed by dihydrolipoyl dehydrogenase: DLD.

[Other genes on the map]
BPNT2 (141739561): Golgi-resident PAP phosphatase [K15759; EC 3.1.3.7]

[Modules complete in this genome]
C10-C20 isoprenoid biosynthesis, non-plant eukaryotes (M00367)
C5 isoprenoid biosynthesis, mevalonate pathway (M00095)
Heme biosynthesis, animals and fungi, glycine => heme (M00868)
